Phenylobacterium-zucineum (paromita98/RECONSTRUCTION-OF-GENOME-SCALE-METABOLIC-MODEL): lipid IVA biosynthesis (P. putida)
Organism: Phenylobacterium zucineum
6 reactions and 4 genes.

reaction | equation | compartment | EC | gene rule | PMID
(R)-3-Hydroxytetradecanoly-[acyl-carrier-protein]:UDP-N-acetyl-glucosamine 3-O-(3-hydroxytetradecanoyl)transferase | UDP-N-acetylglucosamine + HMA -> UDP-3-O-(beta-hydroxymyristoyl)-N-acetylglucosamine + ACP | cytosol | 2.3.1.129 | NC_011144_1_1979471_1978773 | -
UDP-3-O-[(3R)-3-hydroxymyristoyl]-N-acetylglucosamine amidohydrolase | H2O + UDP-3-O-(beta-hydroxymyristoyl)-N-acetylglucosamine <-> Acetate + UDP-3-O-(beta-hydroxymyristoyl)-D-glucosamine | cytosol | 3.5.1.108 | NC_011144_1_2622066_2621197 | -
(3R)-3-hydroxymyristoyl-[acyl-carrier protein]:UDP-3-O-[(3R)-3-hydroxymyristoyl]-alpha-D-glucosamine N-acetyltransferase | UDP-3-O-(beta-hydroxymyristoyl)-D-glucosamine + HMA -> H+ + UDP-2,3-bis(3-hydroxytetradecanoyl)glucosamine + ACP | cytosol | 2.3.1.191 | NC_011144_1_1980976_1979981 | -
UDP-2,3-bis[(3R)-3-hydroxymyristoyl]-alpha-D-glucosamine 2,3-bis[(3R)-3-hydroxymyristoyl]-beta-D-glucosaminyl 1-phosphate phosphohydrolase | H2O + UDP-2,3-bis(3-hydroxytetradecanoyl)glucosamine -> 2 H+ + UMP + Lipid X | cytosol | 3.6.1.54 | NC_011144_1_1978683_1977847 | -
UDP-2,3-bis(3-hydroxytetradecanoyl)glucosamine:2,3-bis-(3-hydroxytetradecanoyl)-alpha-D-glucosaminyl-1-phosphate 2,3-bis(3-hydroxytetradecanoyl)-glucosaminyltransferase | UDP-2,3-bis(3-hydroxytetradecanoyl)glucosamine + Lipid X <-> UDP + Lipid A disaccharide | cytosol | 2.4.1.182 | - | -
ATP:2,3,2',3'-tetrakis(3-hydroxytetradecanoyl)-D-glucosaminyl-beta-D-1,6-glucosaminyl-alpha-phosphate 4-O'-phosphotransferase | ATP + Lipid A disaccharide -> H+ + ADP + Lipid IV(A) | cytosol | 2.7.1.130 | - | -